EMBL GEMs Streptococcus uberis 0140J: Threonine and Lysine Metabolism
Organism: Streptococcus uberis 0140J
14 reactions and 14 genes.
The model file names no subsystems; reactions are grouped by the subsystem or pathway that their identifiers have in BiGG, VMH, KEGG or MetaCyc, so a group may be only a fragment of its pathway.

- L-Aspartate + ATP ⇌ 4-Phospho-L-aspartate + ADP in the cytosol. Aspartate kinase (EC 2.7.2.4), encoded by WP_012657859.1.
- L-Aspartate 4-semialdehyde + Nicotinamide adenine dinucleotide phosphate + Phosphate ⇌ 4-Phospho-L-aspartate + H+ + Nicotinamide adenine dinucleotide phosphate - reduced in the cytosol. Aspartate-semialdehyde dehydrogenase (EC 1.2.1.11), encoded by DQM95_RS05150.
- L-Allo-threonine + Nicotinamide adenine dinucleotide phosphate ⇌ L-2-Amino-3-oxobutanoate + H+ + Nicotinamide adenine dinucleotide phosphate - reduced in the cytosol. L-allo-threonine dehydrogenase (EC 1.1.1.381), encoded by WP_012658359.1 or DQM95_RS06145.
- L-Homoserine + Nicotinamide adenine dinucleotide phosphate ⇌ L-Aspartate 4-semialdehyde + H+ + Nicotinamide adenine dinucleotide phosphate - reduced in the cytosol. Homoserine dehydrogenase (NADPH) (EC 1.1.1.3), encoded by WP_012658318.1.
- L-Aspartate 4-semialdehyde + Pyruvate → 2,3-Dihydrodipicolinate + H+ + 2 H2O in the cytosol. Dihydrodipicolinate synthase, encoded by dapA.
- 2,3-Dihydrodipicolinate + H+ + Nicotinamide adenine dinucleotide phosphate - reduced → Nicotinamide adenine dinucleotide phosphate + 2,3,4,5-Tetrahydrodipicolinate in the cytosol. Dihydrodipicolinate reductase (NADPH) (EC 1.3.1.26), encoded by dapB.
- H2O + Succinyl-CoA + 2,3,4,5-Tetrahydrodipicolinate → Coenzyme A + N-Succinyl-2-L-amino-6-oxoheptanedioate in the cytosol. Tetrahydrodipicolinate succinylase (EC 2.3.1.117), encoded by dapD.
- 2-Oxoglutarate + N-Succinyl-LL-2,6-diaminoheptanedioate ⇌ L-Glutamate + N-Succinyl-2-L-amino-6-oxoheptanedioate in the cytosol. Succinyldiaminopimelate transaminase (EC 2.6.1.17), no gene assigned.
- ATP + L-Homoserine → ADP + H+ + O-Phospho-L-homoserine in the cytosol. Homoserine kinase (EC 2.7.1.39), encoded by thrB.
- H2O + O-Phospho-L-homoserine → Phosphate + L-Threonine in the cytosol. Threonine synthase (EC 4.2.3.1), encoded by WP_012657631.1.
- H2O + N-Succinyl-LL-2,6-diaminoheptanedioate → LL-2,6-Diaminoheptanedioate + Succinate in the cytosol. Succinyl-diaminopimelate desuccinylase (EC 3.5.1.18), encoded by pepV or WP_015911650.1.
- LL-2,6-Diaminoheptanedioate ⇌ Meso-2,6-Diaminoheptanedioate in the cytosol. Diaminopimelate epimerase (EC 5.1.1.7), no gene assigned.
- Meso-2,6-Diaminoheptanedioate + H+ → CO2 + L-Lysine in the cytosol. Diaminopimelate decarboxylase (EC 4.1.1.20), encoded by DQM95_RS02535.
- H+ + L-Lysine → 1,5-Diaminopentane + CO2 in the cytosol. Lysine decarboxylase (EC 4.1.1.18), encoded by WP_015911647.1.